TRANSPORT, EXTRACELLULAR in an organism or community that the file does not name (part 3 of 6)
Subsystem of reduced_model_S33 (LewisLabUCSD/iCHO3K), a genome-scale metabolic model of an organism or community that the file does not name. It holds 988 reactions and 218 genes.

- 2 sodium [extracellular space] + 3-dehydrochenodeoxychollyc acid; 7oxo-3alpha-hydroxy-5beta-cholan-24-oic acid [extracellular space] -> 2 sodium [cytosol] + 3-dehydrochenodeoxychollyc acid; 7oxo-3alpha-hydroxy-5beta-cholan-24-oic acid [cytosol]. 3-Dehydrochenodeoxycholic acid transport via sodium cotransport, encoded by Slc10a1 or Slc10a2.
- atp c10h12n5o13p3 [cytosol] + h2o [cytosol] + 3-dehydrocholic acid; 3oxo-7alpha,12alpha-dihydroxy-5beta-cholan-24-oic acid [cytosol] -> proton [cytosol] + phosphate [cytosol] + adp c10h12n5o10p2 [cytosol] + 3-dehydrocholic acid; 3oxo-7alpha,12alpha-dihydroxy-5beta-cholan-24-oic acid [extracellular space]. 3-Dehydrocholic acid  ABC bile acid transporter, encoded by Abcc3 or Abcb11 or Abcc2 or Abcc4.
- 2 sodium [extracellular space] + 3-dehydrocholic acid; 3oxo-7alpha,12alpha-dihydroxy-5beta-cholan-24-oic acid [extracellular space] -> 2 sodium [cytosol] + 3-dehydrocholic acid; 3oxo-7alpha,12alpha-dihydroxy-5beta-cholan-24-oic acid [cytosol]. 3-Dehydrocholic acid  transport via sodium cotransport, encoded by Slc10a1 or Slc10a2.
- atp c10h12n5o13p3 [cytosol] + h2o [cytosol] + 3-dehydro-deoxycholate [cytosol] -> proton [cytosol] + phosphate [cytosol] + adp c10h12n5o10p2 [cytosol] + 3-dehydro-deoxycholate [extracellular space]. 3-dehydro-deoxycholic acid ABC bile acid transporter, encoded by Abcc3 or Abcb11 or Abcc2.
- 2 sodium [extracellular space] + 3-dehydro-deoxycholate [extracellular space] -> 2 sodium [cytosol] + 3-dehydro-deoxycholate [cytosol]. 3-dehydro-deoxycholic acid transport via sodium cotransport, encoded by Slc10a1 or Slc10a2.
- atp c10h12n5o13p3 [cytosol] + h2o [cytosol] + 3-dehydro-lithocholate [cytosol] -> proton [cytosol] + phosphate [cytosol] + adp c10h12n5o10p2 [cytosol] + 3-dehydro-lithocholate [extracellular space]. 3-dehydro-lithocholic acid ABC bile acid transporter, encoded by Abcc3 or Abcb11 or Abcc2.
- 2 sodium [extracellular space] + 3-dehydro-lithocholate [extracellular space] -> 2 sodium [cytosol] + 3-dehydro-lithocholate [cytosol]. 3-dehydro-lithocholic acid transport via sodium cotransport, encoded by Slc10a1 or Slc10a2.
- 5-formyltetrahydrofolate [extracellular space] + hydroxide ion ho [cytosol] <-> 5-formyltetrahydrofolate [cytosol] + hydroxide ion ho [extracellular space]. 5-formyltetrahydrofolate transport via anion exchange, encoded by Slc19a1.
- hydroxide ion ho [cytosol] + 5-methyltetrahydrofolate [extracellular space] <-> 5-methyltetrahydrofolate [cytosol] + hydroxide ion ho [extracellular space]. 5-methyltetrahydrofolate transport via anion exchange, encoded by Slc19a1.
- hydroxide ion ho [cytosol] + folate [extracellular space] <-> hydroxide ion ho [extracellular space] + folate [cytosol]. folate transport via anion exchange, encoded by Slc19a1.
- atp c10h12n5o13p3 [cytosol] + h2o [cytosol] + folate [cytosol] -> proton [cytosol] + phosphate [cytosol] + adp c10h12n5o10p2 [cytosol] + folate [extracellular space]. Folate Transport by ABCa11, encoded by Abcc1 or Abcc2 or Abcb4 or Abcc4 or Abcc5 or Abcg2.
- hydroxide ion ho [cytosol] + 5,6,7,8-tetrahydrofolate [extracellular space] <-> 5,6,7,8-tetrahydrofolate [cytosol] + hydroxide ion ho [extracellular space]. tetrahydrofolate transport via anion exchange, encoded by Slc19a1.
- hydroxide ion ho [cytosol] + thiamin monophosphate [extracellular space] <-> hydroxide ion ho [extracellular space] + thiamin monophosphate [cytosol]. Thiamine monophosphate transport in via anion antiport, encoded by Slc19a2 or LOC100757463 or Slc19a1.
- 3 hydroxide ion ho [extracellular space] + thiamin triphosphate c12h16n4o10p3s [cytosol] -> 3 hydroxide ion ho [cytosol] + thiamin triphosphate c12h16n4o10p3s [extracellular space]. Thiamine triphosphate transport in via anion antiport, encoded by Slc19a2 or LOC100757463 or Slc19a1.
- atp c10h12n5o13p3 [cytosol] + h2o [cytosol] + 7-dehydrochenodeoxycholic acid; 7oxo-3alpha-hydroxy-5beta-cholan-24-oic acid [cytosol] -> proton [cytosol] + phosphate [cytosol] + adp c10h12n5o10p2 [cytosol] + 7-dehydrochenodeoxycholic acid; 7oxo-3alpha-hydroxy-5beta-cholan-24-oic acid [extracellular space]. 7-Dehydrochenodeoxycholic acid ABC bile acid transporter, encoded by Abcc3 or Abcb11 or Abcc2 or Abcc4.
- 2 sodium [extracellular space] + 7-dehydrochenodeoxycholic acid; 7oxo-3alpha-hydroxy-5beta-cholan-24-oic acid [extracellular space] -> 2 sodium [cytosol] + 7-dehydrochenodeoxycholic acid; 7oxo-3alpha-hydroxy-5beta-cholan-24-oic acid [cytosol]. 7-Dehydrochenodeoxycholic acid transport via sodium cotransport, encoded by Slc10a1 or Slc10a2.
- atp c10h12n5o13p3 [cytosol] + h2o [cytosol] + 7-dehydrocholic acid; 7-oxodeoxycholic acid; 7oxo-3alpha,12alpha-dihydroxy-5beta-cholan-24-oic acid [cytosol] -> proton [cytosol] + phosphate [cytosol] + adp c10h12n5o10p2 [cytosol] + 7-dehydrocholic acid; 7-oxodeoxycholic acid; 7oxo-3alpha,12alpha-dihydroxy-5beta-cholan-24-oic acid [extracellular space]. 7-Dehydrocholic acid ABC bile acid transporter, encoded by Abcc3 or Abcb11 or Abcc2 or Abcc4.
- 2 sodium [extracellular space] + 7-dehydrocholic acid; 7-oxodeoxycholic acid; 7oxo-3alpha,12alpha-dihydroxy-5beta-cholan-24-oic acid [extracellular space] -> 2 sodium [cytosol] + 7-dehydrocholic acid; 7-oxodeoxycholic acid; 7oxo-3alpha,12alpha-dihydroxy-5beta-cholan-24-oic acid [cytosol]. 7-Dehydrocholic acid transport via sodium cotransport, encoded by Slc10a1 or Slc10a2.
- l-asparagine [cytosol] + sodium [extracellular space] + l-alanine [extracellular space] -> l-alanine [cytosol] + sodium [cytosol] + l-asparagine [extracellular space]. L-alanine/L-asparagine Na-dependent exchange (Ala-L in), encoded by Slc1a5.
- proton [extracellular space] + l-alanine [extracellular space] <-> proton [cytosol] + l-alanine [cytosol]. L-alanine reversible transport via proton symport, encoded by LOC100765800 or LOC100766093 or LOC100759799.
- proton [cytosol] + sodium [extracellular space] + l-alanine [extracellular space] <-> l-alanine [cytosol] + proton [extracellular space] + sodium [cytosol]. Alanine transport (Na, H coupled), encoded by Slc38a5.
- l-alanine [cytosol] + sodium [extracellular space] + l-asparagine [extracellular space] -> l-asparagine [cytosol] + sodium [cytosol] + l-alanine [extracellular space]. L-alanine/L-asparagine Na-dependent exchange (Asn-L in), encoded by Slc1a5.
- l-cysteine [cytosol] + sodium [extracellular space] + l-alanine [extracellular space] -> l-alanine [cytosol] + l-cysteine [extracellular space] + sodium [cytosol]. L-alanine/L-cysteine Na-dependent exchange (Ala-L in), encoded by Slc1a4 or Slc1a5.
- l-alanine [cytosol] + l-cysteine [extracellular space] + sodium [extracellular space] -> l-cysteine [cytosol] + sodium [cytosol] + l-alanine [extracellular space]. L-alanine/L-cysteine Na-dependent exchange (Cys-L in), encoded by Slc1a5.
- l-glutamine [cytosol] + sodium [extracellular space] + l-alanine [extracellular space] -> l-alanine [cytosol] + sodium [cytosol] + l-glutamine [extracellular space]. L-alanine/L-glutamine Na-dependent exchange (Ala-L in), encoded by Slc1a5.
- l-alanine [cytosol] + sodium [extracellular space] + l-glutamine [extracellular space] -> l-glutamine [cytosol] + sodium [cytosol] + l-alanine [extracellular space]. L-alanine/L-glutamine Na-dependent exchange (Gln-L in), encoded by Slc1a5.
- l-serine [cytosol] + sodium [extracellular space] + l-alanine [extracellular space] -> l-alanine [cytosol] + sodium [cytosol] + l-serine [extracellular space]. L-alanine/L-serine Na-dependent exchange (Ala-L in), encoded by Slc1a5.
- l-alanine [cytosol] + sodium [extracellular space] + l-serine [extracellular space] -> l-serine [cytosol] + sodium [cytosol] + l-alanine [extracellular space]. L-alanine/L-serine Na-dependent exchange (Ser-L in), encoded by Slc1a5.
- sodium [extracellular space] + l-alanine [extracellular space] -> l-alanine [cytosol] + sodium [cytosol]. Alanine-Sodium symporter, encoded by Slc38a1 or Slc38a2 or Slc38a4.
- l-alanine [cytosol] + sodium [extracellular space] + l-threonine [extracellular space] -> l-threonine [cytosol] + sodium [cytosol] + l-alanine [extracellular space]. L-alanine/L-threonine Na-dependent exchange (Thr-L in), encoded by Slc1a5.
- l-threonine [cytosol] + sodium [extracellular space] + l-alanine [extracellular space] -> l-alanine [cytosol] + sodium [cytosol] + l-threonine [extracellular space]. L-alanine/L-threonine Na-dependent exchange (Ala-L in), encoded by Slc1a5.
- l-tryptophan [cytosol] + l-alanine [extracellular space] <-> l-alanine [cytosol] + l-tryptophan [extracellular space]. Amino Acid-Polyamine-Organocation (APC) TCDB:2.A.3.8.1, encoded by Slc7a5.
- l-tyrosine [cytosol] + l-alanine [extracellular space] <-> l-alanine [cytosol] + l-tyrosine [extracellular space]. Amino Acid-Polyamine-Organocation (APC) TCDB:2.A.3.8.1, encoded by Slc7a5.
- l-leucine [cytosol] + l-alanine [extracellular space] <-> l-alanine [cytosol] + l-leucine [extracellular space]. Amino Acid-Polyamine-Organocation (APC) TCDB:2.A.3.8.1, encoded by Slc7a5.
- l-proline [cytosol] + l-alanine [extracellular space] <-> l-alanine [cytosol] + l-proline [extracellular space]. Amino Acid-Polyamine-Organocation (APC) TCDB:2.A.3.8.1, encoded by Slc7a5.
- l-asparagine [cytosol] + l-alanine [extracellular space] <-> l-alanine [cytosol] + l-asparagine [extracellular space]. Amino Acid-Polyamine-Organocation (APC) TCDB:2.A.3.8.1, encoded by Slc7a5.
- l-homoserine [cytosol] + l-alanine [extracellular space] <-> l-alanine [cytosol] + l-homoserine [extracellular space]. Amino Acid-Polyamine-Organocation (APC) TCDB:2.A.3.8.1, encoded by Slc7a5.
- l-isoleucine [cytosol] + l-alanine [extracellular space] <-> l-alanine [cytosol] + l-isoleucine [extracellular space]. Amino Acid-Polyamine-Organocation (APC) TCDB:2.A.3.8.1, encoded by Slc7a5.
- l-alanine [cytosol] + sodium [extracellular space] + l-methionine [extracellular space] -> l-methionine [cytosol] + sodium [cytosol] + l-alanine [extracellular space]. Y+LAT2 Utilized transport, encoded by Slc7a6 and Slc3a2.
- l-methionine [cytosol] + sodium [extracellular space] + l-alanine [extracellular space] -> l-alanine [cytosol] + sodium [cytosol] + l-methionine [extracellular space]. Y+LAT2 Utilized transport, encoded by Slc7a6 and Slc3a2.
- l-alanine [cytosol] + sodium [extracellular space] + l-tryptophan [extracellular space] -> l-tryptophan [cytosol] + sodium [cytosol] + l-alanine [extracellular space]. Y+LAT2 Utilized transport, encoded by Slc7a6 and Slc3a2.
- l-tryptophan [cytosol] + sodium [extracellular space] + l-alanine [extracellular space] -> l-alanine [cytosol] + sodium [cytosol] + l-tryptophan [extracellular space]. Y+LAT2 Utilized transport, encoded by Slc7a6 and Slc3a2.
- l-alanine [cytosol] + sodium [extracellular space] + l-phenylalanine [extracellular space] -> l-phenylalanine [cytosol] + sodium [cytosol] + l-alanine [extracellular space]. Y+LAT2 Utilized transport, encoded by Slc7a6 and Slc3a2.
- l-phenylalanine [cytosol] + sodium [extracellular space] + l-alanine [extracellular space] -> l-alanine [cytosol] + sodium [cytosol] + l-phenylalanine [extracellular space]. Y+LAT2 Utilized transport, encoded by Slc7a6 and Slc3a2.
- l-alanine [cytosol] + sodium [extracellular space] + l-tyrosine [extracellular space] -> l-tyrosine [cytosol] + sodium [cytosol] + l-alanine [extracellular space]. Y+LAT2 Utilized transport, encoded by Slc7a6 and Slc3a2.
- l-tyrosine [cytosol] + sodium [extracellular space] + l-alanine [extracellular space] -> l-alanine [cytosol] + sodium [cytosol] + l-tyrosine [extracellular space]. Y+LAT2 Utilized transport, encoded by Slc7a6 and Slc3a2.
- l-alanine [cytosol] + l-leucine [extracellular space] + sodium [extracellular space] -> l-leucine [cytosol] + sodium [cytosol] + l-alanine [extracellular space]. Y+LAT2 Utilized transport, encoded by Slc7a6 and Slc3a2.
- l-leucine [cytosol] + sodium [extracellular space] + l-alanine [extracellular space] -> l-alanine [cytosol] + l-leucine [extracellular space] + sodium [cytosol]. Y+LAT2 Utilized transport, encoded by Slc7a6 and Slc3a2.
- l-alanine [cytosol] + sodium [extracellular space] + l-proline [extracellular space] -> l-proline [cytosol] + sodium [cytosol] + l-alanine [extracellular space]. Y+LAT2 Utilized transport, encoded by Slc7a6 and Slc3a2.
- l-proline [cytosol] + sodium [extracellular space] + l-alanine [extracellular space] -> l-alanine [cytosol] + sodium [cytosol] + l-proline [extracellular space]. Y+LAT2 Utilized transport, encoded by Slc7a6 and Slc3a2.
- l-alanine [cytosol] + sodium [extracellular space] + l-valine [extracellular space] -> l-valine [cytosol] + sodium [cytosol] + l-alanine [extracellular space]. Y+LAT2 Utilized transport, encoded by Slc7a6 and Slc3a2.
- l-valine [cytosol] + sodium [extracellular space] + l-alanine [extracellular space] -> l-alanine [cytosol] + sodium [cytosol] + l-valine [extracellular space]. Y+LAT2 Utilized transport, encoded by Slc7a6 and Slc3a2.
- l-alanine [cytosol] + sodium [extracellular space] + l-homoserine [extracellular space] -> l-homoserine [cytosol] + sodium [cytosol] + l-alanine [extracellular space]. Y+LAT2 Utilized transport, encoded by Slc7a6 and Slc3a2.
- l-homoserine [cytosol] + sodium [extracellular space] + l-alanine [extracellular space] -> l-alanine [cytosol] + sodium [cytosol] + l-homoserine [extracellular space]. Y+LAT2 Utilized transport, encoded by Slc7a6 and Slc3a2.
- l-alanine [cytosol] + sodium [extracellular space] + l-isoleucine [extracellular space] -> l-isoleucine [cytosol] + sodium [cytosol] + l-alanine [extracellular space]. Y+LAT2 Utilized transport, encoded by Slc7a6 and Slc3a2.
- l-isoleucine [cytosol] + sodium [extracellular space] + l-alanine [extracellular space] -> l-alanine [cytosol] + sodium [cytosol] + l-isoleucine [extracellular space]. Y+LAT2 Utilized transport, encoded by Slc7a6 and Slc3a2.
- l-alanine [cytosol] + l-lysinium(1+) [extracellular space] -> l-lysinium(1+) [cytosol] + l-alanine [extracellular space]. Amino Acid-Polyamine-Organocation (APC) TCDB:2.A.3.8.15, encoded by (Slc7a6 or Slc7a9) and Slc3a2.
- l-lysinium(1+) [cytosol] + sodium [extracellular space] + l-alanine [extracellular space] -> l-alanine [cytosol] + sodium [cytosol] + l-lysinium(1+) [extracellular space]. Y+LAT2 Utilized transport, encoded by Slc7a6 and Slc3a2.
- l-alanine [cytosol] + l-argininium(1+) [extracellular space] -> l-argininium(1+) [cytosol] + l-alanine [extracellular space]. Amino Acid-Polyamine-Organocation (APC) TCDB:2.A.3.8.15, encoded by (Slc7a6 or Slc7a9) and Slc3a2.
- l-argininium(1+) [cytosol] + sodium [extracellular space] + l-alanine [extracellular space] -> l-alanine [cytosol] + sodium [cytosol] + l-argininium(1+) [extracellular space]. Y+LAT2 Utilized transport, encoded by Slc7a6 and Slc3a2.
- l-alanine [cytosol] + l-histidine [extracellular space] -> l-histidine [cytosol] + l-alanine [extracellular space]. Amino Acid-Polyamine-Organocation (APC) TCDB:2.A.3.8.15, encoded by (Slc7a6 or Slc7a9) and Slc3a2.
- ornithine [cytosol] + sodium [extracellular space] + l-alanine [extracellular space] -> l-alanine [cytosol] + ornithine [extracellular space] + sodium [cytosol]. Y+LAT2 Utilized transport, encoded by Slc7a6 and Slc3a2.
- l-alanine [cytosol] + l-citrulline [extracellular space] -> l-citrulline [cytosol] + l-alanine [extracellular space]. Amino Acid-Polyamine-Organocation (APC) TCDB:2.A.3.8.15, encoded by (Slc7a6 or Slc7a9) and Slc3a2.
- l-histidine [cytosol] + sodium [extracellular space] + l-alanine [extracellular space] -> l-alanine [cytosol] + sodium [cytosol] + l-histidine [extracellular space]. Y+LAT2 Utilized transport, encoded by Slc7a6 and Slc3a2.
- l-histidine [cytosol] <-> l-histidine [extracellular space]. Transport of L-Histidine by Y+ Transporter, encoded by Slc7a5 and Slc3a2.
- sodium [extracellular space] + l-histidine [extracellular space] -> l-histidine [cytosol] + sodium [cytosol]. L-histidine transport in via sodium symport, encoded by Slc38a1 or Slc38a2 or Slc38a4.
- l-histidine [extracellular space] <-> l-histidine [cytosol]. L-histidine transport via diffusion and Transport of L-Histidine by y+ transporter (HISCAT1), encoded by Slc7a5 and Slc3a2.
- l-histidine [cytosol] + l-lysinium(1+) [extracellular space] <-> l-lysinium(1+) [cytosol] + l-histidine [extracellular space]. Y+LAT2 Utilized transport, encoded by Slc7a6 and Slc3a2.
- l-histidine [cytosol] + sodium [extracellular space] + l-argininium(1+) [extracellular space] <-> l-argininium(1+) [cytosol] + sodium [cytosol] + l-histidine [extracellular space]. Y+LAT2 Utilized transport, encoded by Slc7a6 and Slc3a2.
- l-lysinium(1+) [cytosol] + l-argininium(1+) [extracellular space] <-> l-argininium(1+) [cytosol] + l-lysinium(1+) [extracellular space]. Arginine/Lysine exchanger (Arg in), encoded by (Slc7a6 and Slc3a2) or (Slc7a9 and Slc3a1).
- ornithine [cytosol] + l-argininium(1+) [extracellular space] <-> l-argininium(1+) [cytosol] + ornithine [extracellular space]. Y+LAT2 Utilized transport, encoded by Slc7a6 and Slc3a2.
- l-citrulline [cytosol] + l-argininium(1+) [extracellular space] <-> l-argininium(1+) [cytosol] + l-citrulline [extracellular space]. Y+LAT2 Utilized transport, encoded by Slc7a6 and Slc3a2.
- l-argininium(1+) [cytosol] + glycine [extracellular space] + sodium [extracellular space] -> glycine [cytosol] + sodium [cytosol] + l-argininium(1+) [extracellular space]. Y+LAT2 Utilized transport, encoded by Slc7a6 and Slc3a2.
- n1-acetylspermidine [cytosol] + l-argininium(1+) [extracellular space] -> l-argininium(1+) [cytosol] + n(1)-acetylspermidine [extracellular space]. Transport by Y+Lat-2 into Extracellular Space, encoded by Slc7a6 and Slc3a2.
- l-argininium(1+) [cytosol] + sodium [extracellular space] + l-glutamine [extracellular space] <-> l-glutamine [cytosol] + sodium [cytosol] + l-argininium(1+) [extracellular space]. Y+LAT2 Utilized transport, encoded by Slc7a6 and Slc3a2.
- l-argininium(1+) [cytosol] + sodium [extracellular space] + l-methionine [extracellular space] <-> l-methionine [cytosol] + sodium [cytosol] + l-argininium(1+) [extracellular space]. Y+LAT2 Utilized transport, encoded by Slc7a6 and Slc3a2.
- l-argininium(1+) [cytosol] + l-cysteine [extracellular space] + sodium [extracellular space] <-> l-cysteine [cytosol] + sodium [cytosol] + l-argininium(1+) [extracellular space]. Y+LAT2 Utilized transport, encoded by Slc7a6 and Slc3a2.
- l-argininium(1+) [cytosol] + l-leucine [extracellular space] + sodium [extracellular space] <-> l-leucine [cytosol] + sodium [cytosol] + l-argininium(1+) [extracellular space]. Y+LAT2 / Y+LAT1 Utilized transport, encoded by (Slc7a6 and Slc3a2) or (Slc7a7 and Slc3a2).
- glycine [cytosol] + l-argininium(1+) [extracellular space] -> l-argininium(1+) [cytosol] + glycine [extracellular space]. Amino Acid-Polyamine-Organocation (APC) TCDB:2.A.3.8.15, encoded by (Slc7a6 or Slc7a9) and Slc3a2.
- l-argininium(1+) [cytosol] + sodium [extracellular space] + l-serine [extracellular space] -> l-serine [cytosol] + sodium [cytosol] + l-argininium(1+) [extracellular space]. Y+LAT2 Utilized transport, encoded by Slc7a6 and Slc3a2.
- l-glutamine [cytosol] + l-argininium(1+) [extracellular space] -> l-argininium(1+) [cytosol] + l-glutamine [extracellular space]. Amino Acid-Polyamine-Organocation (APC) TCDB:2.A.3.8.15, encoded by (Slc7a6 or Slc7a9) and Slc3a2.
- l-argininium(1+) [cytosol] + sodium [extracellular space] + l-tryptophan [extracellular space] -> l-tryptophan [cytosol] + sodium [cytosol] + l-argininium(1+) [extracellular space]. Y+LAT2 Utilized transport, encoded by Slc7a6 and Slc3a2.
- l-serine [cytosol] + l-argininium(1+) [extracellular space] -> l-argininium(1+) [cytosol] + l-serine [extracellular space]. Amino Acid-Polyamine-Organocation (APC) TCDB:2.A.3.8.15, encoded by (Slc7a6 or Slc7a9) and Slc3a2.
- l-argininium(1+) [cytosol] + sodium [extracellular space] + l-phenylalanine [extracellular space] -> l-phenylalanine [cytosol] + sodium [cytosol] + l-argininium(1+) [extracellular space]. Y+LAT2 Utilized transport, encoded by Slc7a6 and Slc3a2.
- l-methionine [cytosol] + l-argininium(1+) [extracellular space] -> l-argininium(1+) [cytosol] + l-methionine [extracellular space]. Amino Acid-Polyamine-Organocation (APC) TCDB:2.A.3.8.15, encoded by (Slc7a6 or Slc7a9) and Slc3a2.
- l-argininium(1+) [cytosol] + sodium [extracellular space] + l-tyrosine [extracellular space] -> l-tyrosine [cytosol] + sodium [cytosol] + l-argininium(1+) [extracellular space]. Y+LAT2 Utilized transport, encoded by Slc7a6 and Slc3a2.
- l-tryptophan [cytosol] + l-argininium(1+) [extracellular space] -> l-argininium(1+) [cytosol] + l-tryptophan [extracellular space]. Amino Acid-Polyamine-Organocation (APC) TCDB:2.A.3.8.15, encoded by (Slc7a6 or Slc7a9) and Slc3a2.
- l-argininium(1+) [cytosol] + sodium [extracellular space] + l-proline [extracellular space] -> l-proline [cytosol] + sodium [cytosol] + l-argininium(1+) [extracellular space]. Y+LAT2 Utilized transport, encoded by Slc7a6 and Slc3a2.
- l-phenylalanine [cytosol] + l-argininium(1+) [extracellular space] -> l-argininium(1+) [cytosol] + l-phenylalanine [extracellular space]. Amino Acid-Polyamine-Organocation (APC) TCDB:2.A.3.8.15, encoded by (Slc7a6 or Slc7a9) and Slc3a2.
- l-argininium(1+) [cytosol] + sodium [extracellular space] + l-asparagine [extracellular space] -> l-asparagine [cytosol] + sodium [cytosol] + l-argininium(1+) [extracellular space]. Y+LAT2 Utilized transport, encoded by Slc7a6 and Slc3a2.
- l-tyrosine [cytosol] + l-argininium(1+) [extracellular space] -> l-argininium(1+) [cytosol] + l-tyrosine [extracellular space]. Amino Acid-Polyamine-Organocation (APC) TCDB:2.A.3.8.15, encoded by (Slc7a6 or Slc7a9) and Slc3a2.
- l-argininium(1+) [cytosol] + sodium [extracellular space] + l-valine [extracellular space] -> l-valine [cytosol] + sodium [cytosol] + l-argininium(1+) [extracellular space]. Y+LAT2 Utilized transport, encoded by Slc7a6 and Slc3a2.
- l-cysteine [cytosol] + l-argininium(1+) [extracellular space] -> l-argininium(1+) [cytosol] + l-cysteine [extracellular space]. Amino Acid-Polyamine-Organocation (APC) TCDB:2.A.3.8.15, encoded by (Slc7a6 or Slc7a9) and Slc3a2.
- l-argininium(1+) [cytosol] + sodium [extracellular space] + l-threonine [extracellular space] -> l-threonine [cytosol] + sodium [cytosol] + l-argininium(1+) [extracellular space]. Y+LAT2 Utilized transport, encoded by Slc7a6 and Slc3a2.
- l-leucine [cytosol] + l-argininium(1+) [extracellular space] -> l-argininium(1+) [cytosol] + l-leucine [extracellular space]. Amino Acid-Polyamine-Organocation (APC) TCDB:2.A.3.8.15, encoded by (Slc7a6 or Slc7a9) and Slc3a2.
- l-argininium(1+) [cytosol] + sodium [extracellular space] + l-homoserine [extracellular space] -> l-homoserine [cytosol] + sodium [cytosol] + l-argininium(1+) [extracellular space]. Y+LAT2 Utilized transport, encoded by Slc7a6 and Slc3a2.
- l-proline [cytosol] + l-argininium(1+) [extracellular space] -> l-argininium(1+) [cytosol] + l-proline [extracellular space]. Amino Acid-Polyamine-Organocation (APC) TCDB:2.A.3.8.15, encoded by (Slc7a6 or Slc7a9) and Slc3a2.
- l-argininium(1+) [cytosol] + sodium [extracellular space] + l-isoleucine [extracellular space] -> l-isoleucine [cytosol] + sodium [cytosol] + l-argininium(1+) [extracellular space]. Y+LAT2 Utilized transport, encoded by Slc7a6 and Slc3a2.
- l-asparagine [cytosol] + l-argininium(1+) [extracellular space] -> l-argininium(1+) [cytosol] + l-asparagine [extracellular space]. Amino Acid-Polyamine-Organocation (APC) TCDB:2.A.3.8.15, encoded by (Slc7a6 or Slc7a9) and Slc3a2.
- l-cysteine [cytosol] + sodium [extracellular space] + l-asparagine [extracellular space] -> l-asparagine [cytosol] + l-cysteine [extracellular space] + sodium [cytosol]. L-cysteine/L-asparagine Na-dependent exchange (Asn-L in), encoded by Slc1a5.
- l-asparagine [cytosol] + l-cysteine [extracellular space] + sodium [extracellular space] -> l-cysteine [cytosol] + sodium [cytosol] + l-asparagine [extracellular space]. L-cysteine/L-asparagine Na-dependent exchange (Cys-L in), encoded by Slc1a5.
- l-glutamine [cytosol] + sodium [extracellular space] + l-asparagine [extracellular space] -> l-asparagine [cytosol] + sodium [cytosol] + l-glutamine [extracellular space]. L-glutamine/L-asparagine Na-dependent exchange (Asn-L in), encoded by Slc1a5.
- l-asparagine [cytosol] + sodium [extracellular space] + l-glutamine [extracellular space] -> l-glutamine [cytosol] + sodium [cytosol] + l-asparagine [extracellular space]. L-glutamine/L-asparagine Na-dependent exchange (Gln-L in), encoded by Slc1a5.
- l-serine [cytosol] + sodium [extracellular space] + l-asparagine [extracellular space] -> l-asparagine [cytosol] + sodium [cytosol] + l-serine [extracellular space]. L-serine/L-asparagine Na-dependent exchange (Asn-L in), encoded by Slc1a5.
- l-asparagine [cytosol] + sodium [extracellular space] + l-serine [extracellular space] -> l-serine [cytosol] + sodium [cytosol] + l-asparagine [extracellular space]. L-serine/L-asparagine Na-dependent exchange (Ser-L in), encoded by Slc1a5.
- sodium [extracellular space] + l-asparagine [extracellular space] -> l-asparagine [cytosol] + sodium [cytosol]. L-asparagine transport in via sodium symport, encoded by Slc38a1 or Slc38a2 or Slc38a4.
- l-asparagine [cytosol] + sodium [extracellular space] + l-threonine [extracellular space] -> l-threonine [cytosol] + sodium [cytosol] + l-asparagine [extracellular space]. L-threonine/L-asparagine Na-dependent exchange (Thr-L in), encoded by Slc1a5.
- l-threonine [cytosol] + sodium [extracellular space] + l-asparagine [extracellular space] -> l-asparagine [cytosol] + sodium [cytosol] + l-threonine [extracellular space]. L-threonine/L-asparagine Na-dependent exchange (Asn-L in), encoded by Slc1a5.
- l-asparagine [cytosol] + glycine [extracellular space] <-> glycine [cytosol] + l-asparagine [extracellular space]. Amino Acid-Polyamine-Organocation (APC) TCDB:2.A.3.8.1, encoded by Slc7a5.
- l-asparagine [cytosol] + l-glutamine [extracellular space] <-> l-glutamine [cytosol] + l-asparagine [extracellular space]. Amino Acid-Polyamine-Organocation (APC) TCDB:2.A.3.8.1, encoded by Slc7a5.
- l-asparagine [cytosol] + l-serine [extracellular space] <-> l-serine [cytosol] + l-asparagine [extracellular space]. Amino Acid-Polyamine-Organocation (APC) TCDB:2.A.3.8.1, encoded by Slc7a5.
- l-asparagine [cytosol] + l-methionine [extracellular space] <-> l-methionine [cytosol] + l-asparagine [extracellular space]. Amino Acid-Polyamine-Organocation (APC) TCDB:2.A.3.8.1, encoded by Slc7a5.
- l-asparagine [cytosol] + l-tryptophan [extracellular space] <-> l-tryptophan [cytosol] + l-asparagine [extracellular space]. Amino Acid-Polyamine-Organocation (APC) TCDB:2.A.3.8.1, encoded by Slc7a5.
- l-asparagine [cytosol] + l-phenylalanine [extracellular space] <-> l-phenylalanine [cytosol] + l-asparagine [extracellular space]. Amino Acid-Polyamine-Organocation (Apc) Tcdb:2.A.3.8.1, encoded by Slc7a5.
- l-asparagine [cytosol] + l-tyrosine [extracellular space] <-> l-tyrosine [cytosol] + l-asparagine [extracellular space]. Amino Acid-Polyamine-Organocation (APC) TCDB:2.A.3.8.1, encoded by Slc7a5.
- l-asparagine [cytosol] + l-cysteine [extracellular space] <-> l-cysteine [cytosol] + l-asparagine [extracellular space]. Amino Acid-Polyamine-Organocation (APC) TCDB:2.A.3.8.1, encoded by Slc7a5 and Slc3a2.
- l-asparagine [cytosol] + l-leucine [extracellular space] <-> l-leucine [cytosol] + l-asparagine [extracellular space]. Amino Acid-Polyamine-Organocation (APC) TCDB:2.A.3.8.1, encoded by Slc7a5 and Slc3a2.
- l-asparagine [cytosol] + l-proline [extracellular space] <-> l-proline [cytosol] + l-asparagine [extracellular space]. Amino Acid-Polyamine-Organocation (APC) TCDB:2.A.3.8.1, encoded by Slc7a5 and Slc3a2.
- l-valine [cytosol] + l-asparagine [extracellular space] <-> l-asparagine [cytosol] + l-valine [extracellular space]. Amino Acid-Polyamine-Organocation (APC) TCDB:2.A.3.8.1, encoded by Slc7a5 and Slc3a2.
- l-threonine [cytosol] + l-asparagine [extracellular space] <-> l-asparagine [cytosol] + l-threonine [extracellular space]. Amino Acid-Polyamine-Organocation (APC) TCDB:2.A.3.8.1, encoded by Slc7a5 and Slc3a2.
- l-homoserine [cytosol] + l-asparagine [extracellular space] <-> l-asparagine [cytosol] + l-homoserine [extracellular space]. Amino Acid-Polyamine-Organocation (APC) TCDB:2.A.3.8.1, encoded by Slc7a5 and Slc3a2.
- l-isoleucine [cytosol] + l-asparagine [extracellular space] <-> l-asparagine [cytosol] + l-isoleucine [extracellular space]. Amino Acid-Polyamine-Organocation (APC) TCDB:2.A.3.8.1, encoded by Slc7a5 and Slc3a2.
- l-asparagine [cytosol] + glycine [extracellular space] + sodium [extracellular space] -> glycine [cytosol] + sodium [cytosol] + l-asparagine [extracellular space]. Y+LAT2 Utilized transport, encoded by Slc7a6 and Slc3a2.
- glycine [cytosol] + sodium [extracellular space] + l-asparagine [extracellular space] -> l-asparagine [cytosol] + glycine [extracellular space] + sodium [cytosol]. Y+LAT2 Utilized transport, encoded by Slc7a6 and Slc3a2.
- l-asparagine [cytosol] + sodium [extracellular space] + l-methionine [extracellular space] -> l-methionine [cytosol] + sodium [cytosol] + l-asparagine [extracellular space]. Y+LAT2 Utilized transport, encoded by Slc7a6 and Slc3a2.
- l-methionine [cytosol] + sodium [extracellular space] + l-asparagine [extracellular space] -> l-asparagine [cytosol] + sodium [cytosol] + l-methionine [extracellular space]. Y+LAT2 Utilized transport, encoded by Slc7a6 and Slc3a2.
- l-asparagine [cytosol] + sodium [extracellular space] + l-tryptophan [extracellular space] -> l-tryptophan [cytosol] + sodium [cytosol] + l-asparagine [extracellular space]. Y+LAT2 Utilized transport, encoded by Slc7a6 and Slc3a2.
- l-tryptophan [cytosol] + sodium [extracellular space] + l-asparagine [extracellular space] -> l-asparagine [cytosol] + sodium [cytosol] + l-tryptophan [extracellular space]. Y+LAT2 Utilized transport, encoded by Slc7a6 and Slc3a2.
- l-asparagine [cytosol] + sodium [extracellular space] + l-phenylalanine [extracellular space] -> l-phenylalanine [cytosol] + sodium [cytosol] + l-asparagine [extracellular space]. Y+LAT2 Utilized transport, encoded by Slc7a6 and Slc3a2.
- l-phenylalanine [cytosol] + sodium [extracellular space] + l-asparagine [extracellular space] -> l-asparagine [cytosol] + sodium [cytosol] + l-phenylalanine [extracellular space]. Y+LAT2 Utilized transport, encoded by Slc7a6 and Slc3a2.
- l-asparagine [cytosol] + sodium [extracellular space] + l-tyrosine [extracellular space] -> l-tyrosine [cytosol] + sodium [cytosol] + l-asparagine [extracellular space]. Y+LAT2 Utilized transport, encoded by Slc7a6 and Slc3a2.
- l-tyrosine [cytosol] + sodium [extracellular space] + l-asparagine [extracellular space] -> l-asparagine [cytosol] + sodium [cytosol] + l-tyrosine [extracellular space]. Y+LAT2 Utilized transport, encoded by Slc7a6 and Slc3a2.
- l-asparagine [cytosol] + l-leucine [extracellular space] + sodium [extracellular space] -> l-leucine [cytosol] + sodium [cytosol] + l-asparagine [extracellular space]. Y+LAT2 Utilized transport, encoded by Slc7a6 and Slc3a2.
- l-leucine [cytosol] + sodium [extracellular space] + l-asparagine [extracellular space] -> l-asparagine [cytosol] + l-leucine [extracellular space] + sodium [cytosol]. Y+LAT2 Utilized transport, encoded by Slc7a6 and Slc3a2.
- l-asparagine [cytosol] + sodium [extracellular space] + l-proline [extracellular space] -> l-proline [cytosol] + sodium [cytosol] + l-asparagine [extracellular space]. Y+LAT2 Utilized transport, encoded by Slc7a6 and Slc3a2.
- l-proline [cytosol] + sodium [extracellular space] + l-asparagine [extracellular space] -> l-asparagine [cytosol] + sodium [cytosol] + l-proline [extracellular space]. Y+LAT2 Utilized transport, encoded by Slc7a6 and Slc3a2.
- l-asparagine [cytosol] + sodium [extracellular space] + l-valine [extracellular space] -> l-valine [cytosol] + sodium [cytosol] + l-asparagine [extracellular space]. Y+LAT2 Utilized transport, encoded by Slc7a6 and Slc3a2.
- l-valine [cytosol] + sodium [extracellular space] + l-asparagine [extracellular space] -> l-asparagine [cytosol] + sodium [cytosol] + l-valine [extracellular space]. Y+LAT2 Utilized transport, encoded by Slc7a6 and Slc3a2.
- l-asparagine [cytosol] + sodium [extracellular space] + l-homoserine [extracellular space] -> l-homoserine [cytosol] + sodium [cytosol] + l-asparagine [extracellular space]. Y+LAT2 Utilized transport, encoded by Slc7a6 and Slc3a2.
- l-homoserine [cytosol] + sodium [extracellular space] + l-asparagine [extracellular space] -> l-asparagine [cytosol] + sodium [cytosol] + l-homoserine [extracellular space]. Y+LAT2 Utilized transport, encoded by Slc7a6 and Slc3a2.
- l-asparagine [cytosol] + sodium [extracellular space] + l-isoleucine [extracellular space] -> l-isoleucine [cytosol] + sodium [cytosol] + l-asparagine [extracellular space]. Y+LAT2 Utilized transport, encoded by Slc7a6 and Slc3a2.
- l-isoleucine [cytosol] + sodium [extracellular space] + l-asparagine [extracellular space] -> l-asparagine [cytosol] + sodium [cytosol] + l-isoleucine [extracellular space]. Y+LAT2 Utilized transport, encoded by Slc7a6 and Slc3a2.
- l-asparagine [cytosol] + l-lysinium(1+) [extracellular space] -> l-lysinium(1+) [cytosol] + l-asparagine [extracellular space]. Amino Acid-Polyamine-Organocation (APC) TCDB:2.A.3.8.15, encoded by (Slc7a6 or Slc7a9) and Slc3a2.
- l-lysinium(1+) [cytosol] + sodium [extracellular space] + l-asparagine [extracellular space] -> l-asparagine [cytosol] + sodium [cytosol] + l-lysinium(1+) [extracellular space]. Y+LAT2 Utilized transport, encoded by Slc7a6 and Slc3a2.
- l-asparagine [cytosol] + ornithine [extracellular space] -> ornithine [cytosol] + l-asparagine [extracellular space]. Amino Acid-Polyamine-Organocation (APC) TCDB:2.A.3.8.15, encoded by (Slc7a6 or Slc7a9) and Slc3a2.
- ornithine [cytosol] + sodium [extracellular space] + l-asparagine [extracellular space] -> l-asparagine [cytosol] + ornithine [extracellular space] + sodium [cytosol]. Y+LAT2 Utilized transport, encoded by Slc7a6 and Slc3a2.
- l-asparagine [cytosol] + l-histidine [extracellular space] -> l-histidine [cytosol] + l-asparagine [extracellular space]. Amino Acid-Polyamine-Organocation (APC) TCDB:2.A.3.8.15, encoded by (Slc7a6 or Slc7a9) and Slc3a2.
- l-histidine [cytosol] + sodium [extracellular space] + l-asparagine [extracellular space] -> l-asparagine [cytosol] + sodium [cytosol] + l-histidine [extracellular space]. Y+LAT2 Utilized transport, encoded by Slc7a6 and Slc3a2.
- l-asparagine [cytosol] + l-citrulline [extracellular space] -> l-citrulline [cytosol] + l-asparagine [extracellular space]. Amino Acid-Polyamine-Organocation (APC) TCDB:2.A.3.8.15, encoded by (Slc7a6 or Slc7a9) and Slc3a2.
- l-citrulline [cytosol] + sodium [extracellular space] + l-asparagine [extracellular space] -> l-asparagine [cytosol] + sodium [cytosol] + l-citrulline [extracellular space]. Y+LAT2 Utilized transport, encoded by Slc7a6 and Slc3a2.
- l-citrulline [cytosol] + l-lysinium(1+) [extracellular space] <-> l-lysinium(1+) [cytosol] + l-citrulline [extracellular space]. Y+LAT2 Utilized transport, encoded by Slc7a6 and Slc3a2.
- l-citrulline [cytosol] + l-histidine [extracellular space] <-> l-histidine [cytosol] + l-citrulline [extracellular space]. Y+LAT2 Utilized transport, encoded by Slc7a6 and Slc3a2.
- glycine [cytosol] + l-citrulline [extracellular space] -> l-citrulline [cytosol] + glycine [extracellular space]. Amino Acid-Polyamine-Organocation (APC) TCDB:2.A.3.8.15, encoded by (Slc7a6 or Slc7a9) and Slc3a2.
- l-citrulline [cytosol] + glycine [extracellular space] + sodium [extracellular space] -> glycine [cytosol] + sodium [cytosol] + l-citrulline [extracellular space]. Y+LAT2 Utilized transport, encoded by Slc7a6 and Slc3a2.
- l-glutamine [cytosol] + l-citrulline [extracellular space] -> l-citrulline [cytosol] + l-glutamine [extracellular space]. Amino Acid-Polyamine-Organocation (APC) TCDB:2.A.3.8.15, encoded by (Slc7a6 or Slc7a9) and Slc3a2.
- l-citrulline [cytosol] + sodium [extracellular space] + l-alanine [extracellular space] -> l-alanine [cytosol] + sodium [cytosol] + l-citrulline [extracellular space]. Y+LAT2 Utilized transport, encoded by Slc7a6 and Slc3a2.
- l-serine [cytosol] + l-citrulline [extracellular space] -> l-citrulline [cytosol] + l-serine [extracellular space]. Amino Acid-Polyamine-Organocation (APC) TCDB:2.A.3.8.15, encoded by (Slc7a6 or Slc7a9) and Slc3a2.
- l-citrulline [cytosol] + sodium [extracellular space] + l-glutamine [extracellular space] -> l-glutamine [cytosol] + sodium [cytosol] + l-citrulline [extracellular space]. Y+LAT2 Utilized transport, encoded by Slc7a6 and Slc3a2.
- l-methionine [cytosol] + l-citrulline [extracellular space] -> l-citrulline [cytosol] + l-methionine [extracellular space]. Amino Acid-Polyamine-Organocation (APC) TCDB:2.A.3.8.15, encoded by (Slc7a6 or Slc7a9) and Slc3a2.